A KEGG organism pathway
Organism: Pseudoalteromonas tunicata (Prokaryotes > Bacteria > other Gammaproteobacteria > Pseudoalteromonas)
Genes are placed on KEGG's reference pathway by orthology. The organism may not use every step.

[Reactions]
  5-Carboxymethyl-2-hydroxymuconate <=> 5-Carboxy-2-oxohept-3-enedioate (R04379, EC 5.3.3.10). Catalysed by 5-carboxymethyl-2-hydroxymuconate isomerase: hpaF (PTUN_a3661).
  Phenol => 4-Hydroxybenzoate. 4-Hydroxybenzoate <=> Phenol + CO2 (R01238, EC 4.1.1.61). Catalysed by flavin prenyltransferase: ubiX (PTUN_a3637).
  epsilon-Caprolactone => 6-Hydroxyhexanoic acid. epsilon-Caprolactone + H2O <=> 6-Hydroxyhexanoic acid (R03751, EC 3.1.1.17). Catalysed by gluconolactonase: gnl (PTUN_a1873).
  1-Hydroxymethylnaphthalene => 1-Naphthaldehyde. 1-Hydroxymethylnaphthalene + NAD+ <=> 1-Naphthaldehyde + NADH + H+ (R06917, EC 1.1.1.1). Catalysed by S-(hydroxymethyl)glutathione dehydrogenase / alcohol dehydrogenase: frmA (PTUN_a1904); alcohol dehydrogenase, propanol-preferring: adhP (PTUN_a0326).
  (2-Naphthyl)methanol => 2-Naphthaldehyde. (2-Naphthyl)methanol + NAD+ <=> 2-Naphthaldehyde + NADH + H+ (R06927, EC 1.1.1.1). Catalysed by S-(hydroxymethyl)glutathione dehydrogenase / alcohol dehydrogenase: frmA; alcohol dehydrogenase, propanol-preferring: adhP.

This pathway is Degradation of aromatic compounds - Pseudoalteromonas tunicata.
KEGG pathway ptu01220
Class: Pathway map
